# Galactitol and Galactonate Degradation (SMP0401510)

Organism: Escherichia coli (strain B / REL606)
Category: Metabolite Pathway / Metabolic
Propagated by homology from SMP0000840

## Summary
Escherichia coli can solely use D-galactonate as a carbon and energy source. The initial step, after the transport of galactonic acid into the cell is the dehydration of D-galactonate to 2-dehydro-3-deoxy-D-galactonate by D-galactonate dehydratase. Subsequent phosphorylation by 2-dehydro-3-deoxygalactonate kinase and aldol cleavage by 2-oxo-3-deoxygalactonate 6-phosphate aldolase produces pyruvate and D-glyceraldehyde-3-phosphate, which enter central metabolism. Galactitol can also be utilized by E. coli K-12 as the sole source of carbon and energy. Each enters the cell via a specific phosphotransferase system, so the first intracellular species is D-galactitol-1-phosphate or D-galactitol-6-phosphate, which are identical. This sugar alcohol phosphate becomes the substrate for a dehydrogenase that oxidizes its 2-alcohol group to a keto group. Galactitol-1-phosphate is dehydrogenated to tagatose-6-phosphate which is then acted on by a kinase and an aldose and eventually is converted to glycolysis intermediates.